Oxidative Phosphorylation in Veillonella sp.
Subsystem of Veillonella sp. 3_1_44 (cgj-tang/MAMBO_MCMC_run), a genome-scale metabolic model of Veillonella sp.. It holds 12 reactions and 13 genes.
The model file names no subsystems; reactions are grouped by the subsystem or pathway that their identifiers have in BiGG, VMH, KEGG or MetaCyc, so a group may be only a fragment of its pathway.

1. calcium transport via ABC system (CA2abc), EC 3.6.3, 3.6.3.8
   ATP [cytosol] + calcium(2+) [extracellular] + Water [cytosol] -> ADP [cytosol] + calcium(2+) [cytosol] + proton [cytosol] + hydrogenphosphate [cytosol]

2. cytochrome oxidase bd (ubiquinol-8: 2 protons) (CYTBD), EC 1.10.3.14
   2 proton [cytosol] + 0.5 O2 [cytosol] + Ubiquinol-8 [cytosol] -> Water [cytosol] + 2 proton [extracellular] + Ubiquinone-8 [cytosol]
   Genes: (0000000.0.peg.1861 and 0000000.0.peg.1862) or 0000000.0.peg.951

3. hydrogenase (ubiquinone-8: 2 protons) (HYD1), EC 1.12.99.6
   Hydrogen [cytosol] + 2 proton [cytosol] + Ubiquinone-8 [cytosol] -> 2 proton [extracellular] + Ubiquinol-8 [cytosol]
   Genes: 0000000.0.peg.1862 or (0000000.0.peg.581 and 0000000.0.peg.582)

4. Hydrogenase (Demethylmenaquinone-8: 2 protons) (HYD3), EC 1.12.99.6
   2-Demethylmenaquinone 8 + Hydrogen -> 2-Demethylmenaquinol 8  (cytosol)
   Genes: 0000000.0.peg.581 and 0000000.0.peg.582

5. L-Lactate dehydrogenase (ubiquinone) (L_LACD2), EC 1.1.2.3
   (S)-lactate + Ubiquinone-8 -> pyruvate + Ubiquinol-8  (cytosol)
   Genes: 0000000.0.peg.1842

6. pyruvate oxidase (POX), EC 1.2.2.2
   Water + pyruvate + Ubiquinone-8 -> acetate + carbon dioxide + Ubiquinol-8  (cytosol)
   Genes: 0000000.0.peg.343

7. Nitrate reductase (Ubiquinol-8) (NO3R1), EC 1.7.99.4
   2 proton [cytosol] + Nitrate [cytosol] + Ubiquinol-8 [cytosol] -> Water [cytosol] + 2 proton [extracellular] + Nitrite [cytosol] + Ubiquinone-8 [cytosol]
   Genes: 0000000.0.peg.1440 and 0000000.0.peg.1441 and 0000000.0.peg.1442 and 0000000.0.peg.1443

8. succinate dehyrdogenase (SUCD4), EC 1.3.99.1
   Flavin adenine dinucleotide reduced + Ubiquinone-8 <-> Flavin adenine dinucleotide oxidized + Ubiquinol-8  (cytosol)
   Genes: 0000000.0.peg.949 and 0000000.0.peg.950

9. fumarate reductase (FRD7), EC 1.3.99.1
   Fumarate + Ubiquinol-8 -> Ubiquinone-8 + Succinate  (cytosol)

10. succinate dehydrogenase (irreversible) (SUCDi), EC 1.3.5.2
   Ubiquinone-8 + Succinate -> Fumarate + Ubiquinol-8  (cytosol)
   Genes: 0000000.0.peg.949 and 0000000.0.peg.950

11. L-Lactate dehydrogenase (menaquinone) (L_LACD3), EC 1.1.2.3
   (S)-lactate + Menaquinone 8 -> Menaquinol 8 + pyruvate  (cytosol)
   Genes: 0000000.0.peg.1842

12. Nitrate reductase (Menaquinol-8) (NO3R2), EC 1.7.99.4
   2 proton [cytosol] + Menaquinol 8 [cytosol] + Nitrate [cytosol] -> Water [cytosol] + 2 proton [extracellular] + Menaquinone 8 [cytosol] + Nitrite [cytosol]
   Genes: 0000000.0.peg.1440 and 0000000.0.peg.1441 and 0000000.0.peg.1442 and 0000000.0.peg.1443

Genes: 0000000.0.peg.1861, 0000000.0.peg.1862, 0000000.0.peg.951, 0000000.0.peg.581, 0000000.0.peg.582, 0000000.0.peg.1842, 0000000.0.peg.1440, 0000000.0.peg.1441, 0000000.0.peg.1442, 0000000.0.peg.1443, 0000000.0.peg.343, 0000000.0.peg.949, 0000000.0.peg.950